Autophagy - other in an organism or community that the file does not name
Subsystem of workspaceFinalTests12thSep (franciscozorrilla/Chalmers-iGEM2018), a genome-scale metabolic model of an organism or community that the file does not name. It holds 8 reactions and 2 genes.

1. phosphatidylinositol 3-kinase (1-16:0, 2-16:1), vacuolar membrane, EC 2.7.1.137, 2.7.11.1
   ATP + 1-phosphatidyl-1D-myo-inositol (1-16:0, 2-16:1) => ADP + H+ + 1-phosphatidyl-1D-myo-inositol 3-phosphate (1-16:0, 2-16:1)  (system)
   Genes: KQC45509.1 and KQC42336.1
   Note: Reaction included by getModelFromHomology

2. phosphatidylinositol 3-kinase (1-16:1, 2-16:1), vacuolar membrane, EC 2.7.1.137, 2.7.11.1
   ATP + 1-phosphatidyl-1D-myo-inositol (1-16:1, 2-16:1) => ADP + H+ + 1-phosphatidyl-1D-myo-inositol 3-phosphate (1-16:1, 2-16:1)  (system)
   Genes: KQC45509.1 and KQC42336.1
   Note: Reaction included by getModelFromHomology

3. phosphatidylinositol 3-kinase (1-18:0, 2-16:1), vacuolar membrane, EC 2.7.1.137, 2.7.11.1
   ATP + 1-phosphatidyl-1D-myo-inositol (1-18:0, 2-16:1) => ADP + H+ + 1-phosphatidyl-1D-myo-inositol 3-phosphate (1-18:0, 2-16:1)  (system)
   Genes: KQC45509.1 and KQC42336.1
   Note: Reaction included by getModelFromHomology

4. phosphatidylinositol 3-kinase (1-18:1, 2-16:1), vacuolar membrane, EC 2.7.1.137, 2.7.11.1
   ATP + 1-phosphatidyl-1D-myo-inositol (1-18:1, 2-16:1) => ADP + H+ + 1-phosphatidyl-1D-myo-inositol 3-phosphate (1-18:1, 2-16:1)  (system)
   Genes: KQC45509.1 and KQC42336.1
   Note: Reaction included by getModelFromHomology

5. phosphatidylinositol 3-kinase (1-16:0, 2-18:1), vacuolar membrane, EC 2.7.1.137, 2.7.11.1
   ATP + 1-phosphatidyl-1D-myo-inositol (1-16:0, 2-18:1) => ADP + H+ + 1-phosphatidyl-1D-myo-inositol 3-phosphate (1-16:0, 2-18:1)  (system)
   Genes: KQC45509.1 and KQC42336.1
   Note: Reaction included by getModelFromHomology

6. phosphatidylinositol 3-kinase (1-16:1, 2-18:1), vacuolar membrane, EC 2.7.1.137, 2.7.11.1
   ATP + 1-phosphatidyl-1D-myo-inositol (1-16:1, 2-18:1) => ADP + H+ + 1-phosphatidyl-1D-myo-inositol 3-phosphate (1-16:1, 2-18:1)  (system)
   Genes: KQC45509.1 and KQC42336.1
   Note: Reaction included by getModelFromHomology

7. phosphatidylinositol 3-kinase (1-18:0, 2-18:1), vacuolar membrane, EC 2.7.1.137, 2.7.11.1
   ATP + 1-phosphatidyl-1D-myo-inositol (1-18:0, 2-18:1) => ADP + H+ + 1-phosphatidyl-1D-myo-inositol 3-phosphate (1-18:0, 2-18:1)  (system)
   Genes: KQC45509.1 and KQC42336.1
   Note: Reaction included by getModelFromHomology

8. phosphatidylinositol 3-kinase (1-18:1, 2-18:1), vacuolar membrane, EC 2.7.1.137, 2.7.11.1
   ATP + 1-phosphatidyl-1D-myo-inositol (1-18:1, 2-18:1) => ADP + H+ + 1-phosphatidyl-1D-myo-inositol 3-phosphate (1-18:1, 2-18:1)  (system)
   Genes: KQC45509.1 and KQC42336.1
   Note: Reaction included by getModelFromHomology

Genes: KQC45509.1, KQC42336.1